Transport, extracellular in Streptococcus agalactiae MRI Z1 201 (part 3 of 3)
Subsystem of AGORA2 Streptococcus agalactiae MRI Z1 201, a genome-scale metabolic model of Streptococcus agalactiae MRI Z1 201, version 2.01. It holds 474 reactions and 135 genes.

reaction | equation | compartment | EC | gene rule | PMID
transport of D-Glucuronate N-Hydroxylated Phenacetin Glucuronide | N-Hydroxylated Phenacetin Glucuronide [extracellular space] → N-Hydroxylated Phenacetin Glucuronide [cytosol] | several | - | 1154838.3.1976_58.peg or 1154838.3.1977_58.peg | -
beta-glucuronidase reaction product export N-Hydroxylated Phenacetin | N-Hydroxylated Phenacetin [cytosol] → N-Hydroxylated Phenacetin [extracellular space] | several | - | - | -
O2 transport in via diffusion | O2 [extracellular space] → O2 [cytosol] | several | - | - | -
transport of D-Glucuronate O-Desmethylepigalantamine Glucuronide | O-Desmethylepigalantamine Glucuronide [extracellular space] → O-Desmethylepigalantamine Glucuronide [cytosol] | several | - | 1154838.3.1976_58.peg or 1154838.3.1977_58.peg | -
beta-glucuronidase reaction product export O-Desmethylepigalantamine | O-Desmethylepigalantamine [cytosol] → O-Desmethylepigalantamine [extracellular space] | several | - | - | -
transport of D-Glucuronate O-Desmethylgalantamine Glucuronide | O-Desmethylgalantamine Glucuronide [extracellular space] → O-Desmethylgalantamine Glucuronide [cytosol] | several | - | 1154838.3.1976_58.peg or 1154838.3.1977_58.peg | -
beta-glucuronidase reaction product export O-Desmethylgalantamine | O-Desmethylgalantamine [cytosol] → O-Desmethylgalantamine [extracellular space] | several | - | - | -
transport of D-Glucuronate Etravarine Monohydroxylated Glucuronide (M7) | Etravarine Monohydroxylated Glucuronide (M7) [extracellular space] → Etravarine Monohydroxylated Glucuronide (M7) [cytosol] | several | - | 1154838.3.1976_58.peg or 1154838.3.1977_58.peg | -
beta-glucuronidase reaction product export Etravarine Monohydroxylated (M1  M2  M3) | Etravarine Monohydroxylated (M1, M2, M3) [cytosol] → Etravarine Monohydroxylated (M1, M2, M3) [extracellular space] | several | - | - | -
transport of D-Glucuronate Phenobarbital O-Glucuronide | Phenobarbital O-Glucuronide [extracellular space] → Phenobarbital O-Glucuronide [cytosol] | several | - | 1154838.3.1976_58.peg or 1154838.3.1977_58.peg | -
beta-glucuronidase reaction product export P-Hydroxyphenobarbital | P-Hydroxyphenobarbital [cytosol] → P-Hydroxyphenobarbital [extracellular space] | several | - | - | -
L-phenylalanine reversible transport via proton symport | H+ [extracellular space] + L-phenylalanine [extracellular space] ⇌ H+ [cytosol] + L-phenylalanine [cytosol] | several | - | - | -
transport of D-Glucuronate 3-(3-hydroxyphenyl)propionate glucuronide | 3-(3-Hydroxyphenyl)Propionate Glucuronide [extracellular space] → 3-(3-Hydroxyphenyl)Propionate Glucuronide [cytosol] | several | - | 1154838.3.1976_58.peg or 1154838.3.1977_58.peg | -
beta-glucuronidase reaction product export 3-(3-hydroxyphenyl)propionate | p-hydroxyphenylpropionic acid [cytosol] → p-hydroxyphenylpropionic acid [extracellular space] | several | - | - | -
transport of D-Glucuronate Phenacetin Glucuronide | Phenacetin Glucuronide [extracellular space] → Phenacetin Glucuronide [cytosol] | several | - | 1154838.3.1976_58.peg or 1154838.3.1977_58.peg | -
phosphate transport via ABC system | ATP [cytosol] + H2O [cytosol] + phosphate [extracellular space] → ADP [cytosol] + H+ [cytosol] + 2 phosphate [cytosol] | several | 3.6.3.27 | (SAG0114_RS0109175 or SAG0114_RS0102255) and (SAG0114_RS0109170 or SAG0114_RS0102250 or SAG0114_RS0102245) and (SAG0114_RS0102260 or SAG0114_RS0109180) and (SAG0114_RS0109185 or SAG0114_RS0102265) | -
Pantothenate transport via ECF transporter | ATP [cytosol] + H2O [cytosol] + (R)-Pantothenate [extracellular space] → ADP [cytosol] + H+ [cytosol] + phosphate [cytosol] + (R)-Pantothenate [cytosol] | several | - | 1154838.3.523.peg | -
transport of D-Glucuronate Probenecid Acyl Beta-D-Glucuronide | Probenecid Acyl Beta-D-Glucuronide [extracellular space] → Probenecid Acyl Beta-D-Glucuronide [cytosol] | several | - | 1154838.3.1976_58.peg or 1154838.3.1977_58.peg | -
beta-glucuronidase reaction product export Probenecid | Probenecid [cytosol] → Probenecid [extracellular space] | several | - | - | -
transport of D-Glucuronate Prontosil Glucuronide | Prontosil Glucuronide [extracellular space] → Prontosil Glucuronide [cytosol] | several | - | 1154838.3.1976_58.peg or 1154838.3.1977_58.peg | -
beta-glucuronidase reaction product export Prontosil | Prontosil [cytosol] → Prontosil [extracellular space] | several | - | - | -
transport of D-Glucuronate Propranolol Glucuronide | Propranolol Glucuronide [extracellular space] → Propranolol Glucuronide [cytosol] | several | - | 1154838.3.1976_58.peg or 1154838.3.1977_58.peg | -
beta-glucuronidase reaction product export Propranolol | Propranolol [cytosol] → Propranolol [extracellular space] | several | - | - | -
L-proline transport via ABC system | ATP [cytosol] + H2O [cytosol] + L-proline [extracellular space] → ADP [cytosol] + H+ [cytosol] + phosphate [cytosol] + L-proline [cytosol] | several | - | SAG0114_RS0107385 or SAG0114_RS0107380 | -
transport of D-Glucuronate Paroxetine Mii Glucuronide | Paroxetine Mii Glucuronide [extracellular space] → Paroxetine Mii Glucuronide [cytosol] | several | - | 1154838.3.1976_58.peg or 1154838.3.1977_58.peg | -
beta-glucuronidase reaction product export Paroxetine Mii | Paroxetine Mii [cytosol] → Paroxetine Mii [extracellular space] | several | - | - | -
transport of D-Glucuronate Paroxetine Mi Glucuronide | Paroxetine Mi Glucuronide [extracellular space] → Paroxetine Mi Glucuronide [cytosol] | several | - | 1154838.3.1976_58.peg or 1154838.3.1977_58.peg | -
beta-glucuronidase reaction product export Paroxetine Mi | Paroxetine Mi [cytosol] → Paroxetine Mi [extracellular space] | several | - | - | -
Putrescine-ABC transport | ATP [cytosol] + H2O [cytosol] + Putrescine [extracellular space] → ADP [cytosol] + H+ [cytosol] + phosphate [cytosol] + Putrescine [cytosol] | several | 3.6.3.31 | unknown gene and SAG0114_RS0102835 and unknown gene and SAG0114_RS0102845 and SAG0114_RS0102850 and SAG0114_RS0102840 and unknown gene | -
transport of D-Glucuronate pitavastatin-glucuronide | pitavastatin-glucuronide [extracellular space] → pitavastatin-glucuronide [cytosol] | several | - | 1154838.3.1976_58.peg or 1154838.3.1977_58.peg | -
beta-glucuronidase reaction product export pitavastatin | pitavastatin [cytosol] → pitavastatin [extracellular space] | several | - | - | -
transport of D-Glucuronate pravastatin glucuronide | pravastatin glucuronide [extracellular space] → pravastatin glucuronide [cytosol] | several | - | 1154838.3.1976_58.peg or 1154838.3.1977_58.peg | -
beta-glucuronidase reaction product export pravastatin | pravastatin [cytosol] → pravastatin [extracellular space] | several | - | - | -
Ubiquinone-8 uptake via ABC transporter | ATP [cytosol] + H2O [cytosol] + Ubiquinone-8 [extracellular space] → ADP [cytosol] + H+ [cytosol] + phosphate [cytosol] + Ubiquinone-8 [cytosol] | several | - | - | -
transport of D-Glucuronate Lactam N-Glucuronide Of R406 | Lactam N-Glucuronide Of R406 [extracellular space] → Lactam N-Glucuronide Of R406 [cytosol] | several | - | 1154838.3.1976_58.peg or 1154838.3.1977_58.peg | -
beta-glucuronidase reaction product export R406 | R406 [cytosol] → R406 [extracellular space] | several | - | - | -
transport of D-Glucuronate Glucuronide R529 | Glucuronide R529 [extracellular space] → Glucuronide R529 [cytosol] | several | - | 1154838.3.1976_58.peg or 1154838.3.1977_58.peg | -
beta-glucuronidase reaction product export R529 | R529 [cytosol] → R529 [extracellular space] | several | - | - | -
Transport of regorafenib-glucuronide | regorafenib-N-ß-glucuronide [extracellular space] → regorafenib-N-ß-glucuronide [cytosol] | several | - | 1154838.3.1976_58.peg or 1154838.3.1977_58.peg | -
beta-glucuronidase reaction product export regorafenib | Regorafenib [cytosol] → Regorafenib [extracellular space] | several | - | - | -
transport of D-Glucuronate Repaglinide Acyl-Beta-D-Glucuronide | Repaglinide Acyl-Beta-D-Glucuronide [extracellular space] → Repaglinide Acyl-Beta-D-Glucuronide [cytosol] | several | - | 1154838.3.1976_58.peg or 1154838.3.1977_58.peg | -
beta-glucuronidase reaction product export Repaglinide | Repaglinide [cytosol] → Repaglinide [extracellular space] | several | - | - | -
riboflavin transport in via proton symport reversible | H+ [extracellular space] + Riboflavin [extracellular space] ⇌ H+ [cytosol] + Riboflavin [cytosol] | several | - | SAG0114_RS0107790 | -
Riboflavin Transport (ATP Dependent) | ATP [cytosol] + H2O [cytosol] + Riboflavin [extracellular space] → ADP [cytosol] + H+ [cytosol] + phosphate [cytosol] + Riboflavin [cytosol] | several | - | 1154838.3.1529.peg | -
transport of D-Glucuronate SKF 104557 Carbamyl Glucuronide | SKF 104557 Carbamyl Glucuronide [extracellular space] → SKF 104557 Carbamyl Glucuronide [cytosol] | several | - | 1154838.3.1976_58.peg or 1154838.3.1977_58.peg | -
beta-glucuronidase reaction product export SKF 104557  (N-Despropyl Ropinirole) | SKF 104557 (N-Despropyl Ropinirole) [cytosol] → SKF 104557 (N-Despropyl Ropinirole) [extracellular space] | several | - | - | -
transport of D-Glucuronate SKF 96990 Glucuronide | SKF 96990 Glucuronide [extracellular space] → SKF 96990 Glucuronide [cytosol] | several | - | 1154838.3.1976_58.peg or 1154838.3.1977_58.peg | -
beta-glucuronidase reaction product export SKF 96990 | SKF 96990 [cytosol] → SKF 96990 [extracellular space] | several | - | - | -
transport of D-Glucuronate SKF 89124 Glucuronide | SKF 89124 Glucuronide [extracellular space] → SKF 89124 Glucuronide [cytosol] | several | - | 1154838.3.1976_58.peg or 1154838.3.1977_58.peg | -
beta-glucuronidase reaction product export Hydroxy Ropinirole | Hydroxy Ropinirole [cytosol] → Hydroxy Ropinirole [extracellular space] | several | - | - | -
transport of D-Glucuronate rosuvastatin-glucuronide | rosuvastatin-glucuronide [extracellular space] → rosuvastatin-glucuronide [cytosol] | several | - | 1154838.3.1976_58.peg or 1154838.3.1977_58.peg | -
beta-glucuronidase reaction product export rosuvastatin | rosuvastatin [cytosol] → rosuvastatin [extracellular space] | several | - | - | -
transport of D-Glucuronate R-6-Hydroxywarfarin Glucuronate | R-6-Hydroxywarfarin Glucuronate [extracellular space] → R-6-Hydroxywarfarin Glucuronate [cytosol] | several | - | 1154838.3.1976_58.peg or 1154838.3.1977_58.peg | -
beta-glucuronidase reaction product export R-6-Hydroxywarfarin | R-6-Hydroxywarfarin [cytosol] → R-6-Hydroxywarfarin [extracellular space] | several | - | - | -
transport of D-Glucuronate R-7-Hydroxy Warfarin Glucuronate | R-7-Hydroxy Warfarin Glucuronate [extracellular space] → R-7-Hydroxy Warfarin Glucuronate [cytosol] | several | - | 1154838.3.1976_58.peg or 1154838.3.1977_58.peg | -
beta-glucuronidase reaction product export R-7-Hydroxywarfarin | R-7-Hydroxywarfarin [cytosol] → R-7-Hydroxywarfarin [extracellular space] | several | - | - | -
transport of D-Glucuronate R-8-Hydroxywarfarin Glucuronate | R-8-Hydroxywarfarin Glucuronate [extracellular space] → R-8-Hydroxywarfarin Glucuronate [cytosol] | several | - | 1154838.3.1976_58.peg or 1154838.3.1977_58.peg | -
beta-glucuronidase reaction product export R-8-Hydroxywarfarin | R-8-Hydroxywarfarin [cytosol] → R-8-Hydroxywarfarin [extracellular space] | several | - | - | -
salicin transport via PEP:Pyr PTS | Phosphoenolpyruvate [cytosol] + Salicin [extracellular space] → Pyruvate [cytosol] + Salicin 6-phosphate [cytosol] | several | - | unknown gene and (SAG0114_RS0101310 or SAG0114_RS0106875) and SAG0114_RS0101470 and (SAG0114_RS0101310 or SAG0114_RS0106875) and (SAG0114_RS0106875 or SAG0114_RS0101310) | -
D sorbitol transport via PEPPyr PTS | Phosphoenolpyruvate [cytosol] + D-glucitol [extracellular space] → Pyruvate [cytosol] + D-Sorbitol 6-phosphate [cytosol] | several | - | SAG0114_RS0101470 and unknown genes | -
beta-glucuronidase reaction product export Sb-611855 (Intermediate Of M3) | Sb-611855 (Intermediate Of M3) [cytosol] → Sb-611855 (Intermediate Of M3) [extracellular space] | several | - | - | -
beta-glucuronidase reaction product export Sb_Y (Intermediate Of M4) | Sb_Y (Intermediate Of M4) [cytosol] → Sb_Y (Intermediate Of M4) [extracellular space] | several | - | - | -
transport of D-Glucuronate SCH 488128 | SCH 488128 [extracellular space] → SCH 488128 [cytosol] | several | - | 1154838.3.1976_58.peg or 1154838.3.1977_58.peg | -
transport of D-Glucuronate SCH 57871 Glucuronide | SCH 57871 Glucuronide [extracellular space] → SCH 57871 Glucuronide [cytosol] | several | - | 1154838.3.1976_58.peg or 1154838.3.1977_58.peg | -
beta-glucuronidase reaction product export SCH 57871 | SCH 57871 [cytosol] → SCH 57871 [extracellular space] | several | - | - | -
L-serine reversible transport via proton symport | H+ [extracellular space] + L-serine [extracellular space] ⇌ H+ [cytosol] + L-serine [cytosol] | several | - | - | -
transport of D-Glucuronate Nw 1689 Acyl Glucuronide | Nw 1689 Acyl Glucuronide [extracellular space] → Nw 1689 Acyl Glucuronide [cytosol] | several | - | 1154838.3.1976_58.peg or 1154838.3.1977_58.peg | -
beta-glucuronidase reaction product export Nw 1689 (N-Dealkylated Safinamide) | Nw 1689 (N-Dealkylated Safinamide) [cytosol] → Nw 1689 (N-Dealkylated Safinamide) [extracellular space] | several | - | - | -
transport of D-Glucuronate Sulfathiazole Glucuronide | Sulfathiazole Glucuronide [extracellular space] → Sulfathiazole Glucuronide [cytosol] | several | - | 1154838.3.1976_58.peg or 1154838.3.1977_58.peg | -
beta-glucuronidase reaction product export Sulfathiazole | Sulfathiazole [cytosol] → Sulfathiazole [extracellular space] | several | - | - | -
transport of D-Glucuronate simvastatin-acyl-glucuronide | simvastatin-acyl-glucuronide [extracellular space] → simvastatin-acyl-glucuronide [cytosol] | several | - | 1154838.3.1976_58.peg or 1154838.3.1977_58.peg | -
transport of D-Glucuronate 2-Sulfamoylacetylphenol Glucuronide | 2-Sulfamoylacetylphenol Glucuronide [extracellular space] → 2-Sulfamoylacetylphenol Glucuronide [cytosol] | several | - | 1154838.3.1976_58.peg or 1154838.3.1977_58.peg | -
beta-glucuronidase reaction product export 2-Sulfamoylacetylphenol | 2-Sulfamoylacetylphenol [cytosol] → 2-Sulfamoylacetylphenol [extracellular space] | several | - | - | -
beta-glucuronidase reaction product export simvastatin dihydroxy acid form | simvastatin dihydroxy acid form [cytosol] → simvastatin dihydroxy acid form [extracellular space] | several | - | - | -
transport of D-Glucuronate SN38 glucuronide | SN38 glucuronide [extracellular space] → SN38 glucuronide [cytosol] | several | - | 1154838.3.1976_58.peg or 1154838.3.1977_58.peg | -
beta-glucuronidase reaction product export SN-38 (active metabolite of irinotecan) | SN-38 [cytosol] → SN-38 [extracellular space] | several | - | - | -
sulfate transport in via proton symport | H+ [extracellular space] + sulfate [extracellular space] ⇌ H+ [cytosol] + sulfate [cytosol] | several | - | - | -
spermidine transport via ABC system | ATP [cytosol] + H2O [cytosol] + Spermidine [extracellular space] → ADP [cytosol] + H+ [cytosol] + phosphate [cytosol] + Spermidine [cytosol] | several | 3.6.3.31 | unknown gene and SAG0114_RS0102840 and SAG0114_RS0102850 and SAG0114_RS0102845 and unknown genes and SAG0114_RS0102835 | -
transport of D-Glucuronate Sulfinpyrazone Glucuronide | Sulfinpyrazone Glucuronide [extracellular space] → Sulfinpyrazone Glucuronide [cytosol] | several | - | 1154838.3.1976_58.peg or 1154838.3.1977_58.peg | -
transport of D-Glucuronate Sulfinpyrazone Sulfone Glucuronide | Sulfinpyrazone Sulfone Glucuronide [extracellular space] → Sulfinpyrazone Sulfone Glucuronide [cytosol] | several | - | 1154838.3.1976_58.peg or 1154838.3.1977_58.peg | -
beta-glucuronidase reaction product export Sulfinpyrazone Sulfone | Sulfinpyrazone Sulfone [cytosol] → Sulfinpyrazone Sulfone [extracellular space] | several | - | - | -
beta-glucuronidase reaction product export Sulfinpyrazone | Sulfinpyrazone [cytosol] → Sulfinpyrazone [extracellular space] | several | - | - | -
transport of D-Glucuronate Sitagliptin M3 (Ether Glucuronide Conjugate Of A Hydroxylated Derivative) | Sitagliptin M3 (Ether Glucuronide Conjugate Of A Hydroxylated Derivative) [extracellular space] → Sitagliptin M3 (Ether Glucuronide Conjugate Of A Hydroxylated Derivative) [cytosol] | several | - | 1154838.3.1976_58.peg or 1154838.3.1977_58.peg | -
transport of D-Glucuronate Sitagliptin M4 (N-Carbomyl Glucuronide Conjugate) | Sitagliptin M4 (N-Carbomyl Glucuronide Conjugate) [extracellular space] → Sitagliptin M4 (N-Carbomyl Glucuronide Conjugate) [cytosol] | several | - | 1154838.3.1976_58.peg or 1154838.3.1977_58.peg | -
beta-glucuronidase reaction product export Sitagliptin | Sitagliptin [cytosol] → Sitagliptin [extracellular space] | several | - | - | -
Succinate transport via diffusion | Succinate [cytosol] ⇌ Succinate [extracellular space] | several | - | - | -
sucrose transport via PEP:Pyr PTS | Phosphoenolpyruvate [cytosol] + Sucrose [extracellular space] → Pyruvate [cytosol] + Sucrose 6-phosphate [cytosol] | several | 2.7.1.69 | SAG0114_RS0105825 and SAG0114_RS0101470 and SAG0114_RS0105825 and unknown gene | -
transport of D-Glucuronate S-4-Hydroxywarfarin Glucuronate | S-4-Hydroxywarfarin Glucuronate [extracellular space] → S-4-Hydroxywarfarin Glucuronate [cytosol] | several | - | 1154838.3.1976_58.peg or 1154838.3.1977_58.peg | -
beta-glucuronidase reaction product export S-4-Hydroxywarfarin | S-4-Hydroxywarfarin [cytosol] → S-4-Hydroxywarfarin [extracellular space] | several | - | - | -
transport of D-Glucuronate S-6-Hydroxywarfarin Glucuronate | S-6-Hydroxywarfarin Glucuronate [extracellular space] → S-6-Hydroxywarfarin Glucuronate [cytosol] | several | - | 1154838.3.1976_58.peg or 1154838.3.1977_58.peg | -
beta-glucuronidase reaction product export S-6-Hydroxywarfarin | S-6-Hydroxywarfarin [cytosol] → S-6-Hydroxywarfarin [extracellular space] | several | - | - | -
transport of D-Glucuronate N-(2-Methyl-3-Chlorophenyl)-Anthranilic Acid | N-(2-Methyl-3-Chlorophenyl)-Anthranilic Acid [extracellular space] → N-(2-Methyl-3-Chlorophenyl)-Anthranilic Acid [cytosol] | several | - | 1154838.3.1976_58.peg or 1154838.3.1977_58.peg | -
transport of D-Glucuronate Troglitazone Glucuronide | Troglitazone Glucuronide [extracellular space] → Troglitazone Glucuronide [cytosol] | several | - | 1154838.3.1976_58.peg or 1154838.3.1977_58.peg | -
beta-glucuronidase reaction product export Troglitazone | Troglitazone [cytosol] → Troglitazone [extracellular space] | several | - | - | -
thiamine transport via ABC system | ATP [cytosol] + H2O [cytosol] + Thiamin [extracellular space] → ADP [cytosol] + H+ [cytosol] + phosphate [cytosol] + Thiamin [cytosol] | several | - | 1154838.3.281.peg | -
L-threonine reversible transport via proton symport | H+ [extracellular space] + L-threonine [extracellular space] ⇌ H+ [cytosol] + L-threonine [cytosol] | several | - | - | -
beta-glucuronidase reaction product export thiomethyl-sulphoxide-conjugate-acetaminophen | thiomethyl-sulphoxide-conjugate-acetaminophen [cytosol] → thiomethyl-sulphoxide-conjugate-acetaminophen [extracellular space] | several | - | - | -
beta-glucuronidase reaction product export Tolfenamic Acid 1A | Tolfenamic Acid 1A [cytosol] → Tolfenamic Acid 1A [extracellular space] | several | - | - | -
beta-glucuronidase reaction product export Tolfenamic Acid 1B | Tolfenamic Acid 1B [cytosol] → Tolfenamic Acid 1B [extracellular space] | several | - | - | -
beta-glucuronidase reaction product export Tolfenamic Acid 1X | Tolfenamic Acid 1X [cytosol] → Tolfenamic Acid 1X [extracellular space] | several | - | - | -
beta-glucuronidase reaction product export Tolfenamic Acid 2A | Tolfenamic Acid 2A [cytosol] → Tolfenamic Acid 2A [extracellular space] | several | - | - | -
beta-glucuronidase reaction product export Tolfenamic Acid 2 | Tolfenamic Acid 2 [cytosol] → Tolfenamic Acid 2 [extracellular space] | several | - | - | -
beta-glucuronidase reaction product export Tolfenamic Acid 3 | Tolfenamic Acid 3 [cytosol] → Tolfenamic Acid 3 [extracellular space] | several | - | - | -
beta-glucuronidase reaction product export Tolfenamic Acid 4 | Tolfenamic Acid 4 [cytosol] → Tolfenamic Acid 4 [extracellular space] | several | - | - | -
transport of D-Glucuronate N-(2-Hydroxymethyl-3-Chlorophenyl)-Anthranilic Acid | N-(2-Hydroxymethyl-3-Chlorophenyl)-Anthranilic Acid [extracellular space] → N-(2-Hydroxymethyl-3-Chlorophenyl)-Anthranilic Acid [cytosol] | several | - | 1154838.3.1976_58.peg or 1154838.3.1977_58.peg | -
transport of D-Glucuronate N-(2-Hydroxymethyl-3-Chloro-4-Hydroxyphenyl)-Anthranilic Acid | N-(2-Hydroxymethyl-3-Chloro-4-Hydroxyphenyl)-Anthranilic Acid [extracellular space] → N-(2-Hydroxymethyl-3-Chloro-4-Hydroxyphenyl)-Anthranilic Acid [cytosol] | several | - | 1154838.3.1976_58.peg or 1154838.3.1977_58.peg | -
transport of D-Glucuronate N-(2-Formyl-3-Chlorophenyl) Anthranilic Acid | N-(2-Formyl-3-Chlorophenyl) Anthranilic Acid [extracellular space] → N-(2-Formyl-3-Chlorophenyl) Anthranilic Acid [cytosol] | several | - | 1154838.3.1976_58.peg or 1154838.3.1977_58.peg | -
transport of D-Glucuronate Tolfenamic Acid M4A | Tolfenamic Acid M4A [extracellular space] → Tolfenamic Acid M4A [cytosol] | several | - | 1154838.3.1976_58.peg or 1154838.3.1977_58.peg | -
transport of D-Glucuronate N-(2-Methyl-3- Chloro-4-Hydroxyphenyl)-Anthranilic Acid | N-(2-Methyl-3- Chloro-4-Hydroxyphenyl)-Anthranilic Acid [extracellular space] → N-(2-Methyl-3- Chloro-4-Hydroxyphenyl)-Anthranilic Acid [cytosol] | several | - | 1154838.3.1976_58.peg or 1154838.3.1977_58.peg | -
transport of D-Glucuronate Tolfenamic Acid M5A | Tolfenamic Acid M5A [extracellular space] → Tolfenamic Acid M5A [cytosol] | several | - | 1154838.3.1976_58.peg or 1154838.3.1977_58.peg | -
transport of D-Glucuronate Tolfenamic Acid M5B | Tolfenamic Acid M5B [extracellular space] → Tolfenamic Acid M5B [cytosol] | several | - | 1154838.3.1976_58.peg or 1154838.3.1977_58.peg | -
transport of D-Glucuronate N-(2-Carboxy-3-Chlorophenyl)-Anthranilic Acid | N-(2-Carboxy-3-Chlorophenyl)-Anthranilic Acid [extracellular space] → N-(2-Carboxy-3-Chlorophenyl)-Anthranilic Acid [cytosol] | several | - | 1154838.3.1976_58.peg or 1154838.3.1977_58.peg | -
transport of D-Glucuronate N-(2-Methyl-3-Chloro-4-Metoxyphenyl)-Anthranilic Acid | N-(2-Methyl-3-Chloro-4-Metoxyphenyl)-Anthranilic Acid [extracellular space] → N-(2-Methyl-3-Chloro-4-Metoxyphenyl)-Anthranilic Acid [cytosol] | several | - | 1154838.3.1976_58.peg or 1154838.3.1977_58.peg | -
beta-glucuronidase reaction product export Tolfenamic Acid | Tolfenamic Acid [cytosol] → Tolfenamic Acid [extracellular space] | several | - | - | -
transport of D-Glucuronate Telmisartan Glucuronide | Telmisartan Glucuronide [extracellular space] → Telmisartan Glucuronide [cytosol] | several | - | 1154838.3.1976_58.peg or 1154838.3.1977_58.peg | -
beta-glucuronidase reaction product export Telmisartan | Telmisartan [cytosol] → Telmisartan [extracellular space] | several | - | - | -
beta-glucuronidase reaction product export thiomethyl-conjugate-acetaminophen | thiomethyl-conjugate-acetaminophen [cytosol] → thiomethyl-conjugate-acetaminophen [extracellular space] | several | - | - | -
transport of D-Glucuronate Tolcapone N-Acetyl Amino Glucuronide | Tolcapone N-Acetyl Amino Glucuronide [extracellular space] → Tolcapone N-Acetyl Amino Glucuronide [cytosol] | several | - | 1154838.3.1976_58.peg or 1154838.3.1977_58.peg | -
beta-glucuronidase reaction product export Tolcapone N-Acetyl Amino Metabolite | Tolcapone N-Acetyl Amino Metabolite [cytosol] → Tolcapone N-Acetyl Amino Metabolite [extracellular space] | several | - | - | -
transport of D-Glucuronate Tolcapone Amine Glucuronide | Tolcapone Amine Glucuronide [extracellular space] → Tolcapone Amine Glucuronide [cytosol] | several | - | 1154838.3.1976_58.peg or 1154838.3.1977_58.peg | -
beta-glucuronidase reaction product export Tolcapone Amine Derivative | Tolcapone Amine Derivative [cytosol] → Tolcapone Amine Derivative [extracellular space] | several | - | - | -
transport of D-Glucuronate Tolcapone 3-Beta-D-Glucuronide | Tolcapone 3-Beta-D-Glucuronide [extracellular space] → Tolcapone 3-Beta-D-Glucuronide [cytosol] | several | - | 1154838.3.1976_58.peg or 1154838.3.1977_58.peg | -
beta-glucuronidase reaction product export Tolcapone?è | Tolcapone [cytosol] → Tolcapone [extracellular space] | several | - | - | -
beta-glucuronidase reaction product export Tempol Hydroxylamine | Tempol Hydroxylamine [cytosol] → Tempol Hydroxylamine [extracellular space] | several | - | - | -
transport of D-Glucuronate Tempol 1-O-Glucuronide And 4-O-Glucoside | Tempol 1-O-Glucuronide And 4-O-Glucoside [extracellular space] → Tempol 1-O-Glucuronide And 4-O-Glucoside [cytosol] | several | - | 1154838.3.1976_58.peg or 1154838.3.1977_58.peg | -
transport of D-Glucuronate Tempol 4-O-Glucuronide | Tempol 4-O-Glucuronide [extracellular space] → Tempol 4-O-Glucuronide [cytosol] | several | - | 1154838.3.1976_58.peg or 1154838.3.1977_58.peg | -
beta-glucuronidase reaction product export Tempol 4-O-Glucoside | Tempol 4-O-Glucoside [cytosol] → Tempol 4-O-Glucoside [extracellular space] | several | - | - | -
trehalose transport via PEP:Pyr PTS | Phosphoenolpyruvate [cytosol] + Trehalose [extracellular space] → Pyruvate [cytosol] + alpha,alpha-Trehalose 6-phosphate [cytosol] | several | 2.7.1.69 | SAG0114_RS0101470 and SAG0114_RS0108310 and SAG0114_RS0108310 and unknown gene | -
L-tryptophan reversible transport via proton symport | H+ [extracellular space] + L-tryptophan [extracellular space] ⇌ H+ [cytosol] + L-tryptophan [cytosol] | several | - | - | -
transport of D-Glucuronate thiomethyl-sulphoxide-acetaminophen-glucuronide | thiomethyl-sulphoxide-acetaminophen-glucuronide [extracellular space] → thiomethyl-sulphoxide-acetaminophen-glucuronide [cytosol] | several | - | 1154838.3.1976_58.peg or 1154838.3.1977_58.peg | -
L-tyrosine reversible transport via proton symport | H+ [extracellular space] + L-tyrosine [extracellular space] ⇌ H+ [cytosol] + L-tyrosine [cytosol] | several | - | - | -
uracil transport in via proton symport | H+ [extracellular space] + uracil [extracellular space] → H+ [cytosol] + uracil [cytosol] | several | - | SAG0114_RS0100345 | -
L-valine transport via ABC system | ATP [cytosol] + H2O [cytosol] + L-valine [extracellular space] → ADP [cytosol] + H+ [cytosol] + phosphate [cytosol] + L-valine [cytosol] | several | - | 1154838.3.1034_24.peg or 1154838.3.1035_25.peg or 1154838.3.1036_26.peg or 1154838.3.1037_23.peg or 1154838.3.1038_22.peg | -
L-Valine Transport via Diffusion (Extracellular to Cytosol) | L-valine [extracellular space] ⇌ L-valine [cytosol] | several | - | 1154838.3.1888_29.peg | -
L valine transport in via proton symport | H+ [extracellular space] + L-valine [extracellular space] → H+ [cytosol] + L-valine [cytosol] | several | - | SAG0114_RS0105200 or SAG0114_RS0105565 | -
L-Valine Transport in via Sodium Symport | Sodium [extracellular space] + L-valine [extracellular space] → Sodium [cytosol] + L-valine [cytosol] | several | - | 1154838.3.1090_27.peg | -
xanthine transport in via proton symport | H+ [extracellular space] + Xanthine [extracellular space] → H+ [cytosol] + Xanthine [cytosol] | several | - | 1154838.3.539.peg | -
Transport of estriol-16-glucuronide | 16-Glucuronide-estriol [extracellular space] → 16-Glucuronide-estriol [cytosol] | several | - | 1154838.3.1976_58.peg or 1154838.3.1977_58.peg | -
Major Facilitator(MFS) TCDB:2.A.1.14.6 | Chloride [extracellular space] ⇌ Chloride [cytosol] | several | - | SAG0114_RS0104105 or SAG0114_RS0100160 | -
7-Aminoclonazepam transport, reversible, hypothetical reaction | 7-Aminoclonazepam [extracellular space] ⇌ 7-Aminoclonazepam [cytosol] | several | - | - | -
7-Amino Nitrozepam transport, reversible, hypothetical reaction | 7-Amino Nitrozepam [extracellular space] ⇌ 7-Amino Nitrozepam [cytosol] | several | - | - | -
Clonazepam transport, reversible, hypothetical reaction | Clonazepam [extracellular space] ⇌ Clonazepam [cytosol] | several | - | - | -
Transport of 1,4-Dihydroxy-2-naphthoate, hypothetical reaction | 1,4-Dihydroxy-2-naphthoate [extracellular space] ⇌ 1,4-Dihydroxy-2-naphthoate [cytosol] | several | - | - | -
Nitrosochloramphenicol transport, reversible, hypothetical reaction | Nitrosochloramphenicol [extracellular space] ⇌ Nitrosochloramphenicol [cytosol] | several | - | - | -
Nitrazepam transport, reversible, hypothetical reaction | Nitrazepam, Benzalin, Neozepam [extracellular space] ⇌ Nitrazepam, Benzalin, Neozepam [cytosol] | several | - | - | -
cadmium transport out via antiport, reversible | Cadmium [cytosol] + H+ [extracellular space] + potassium [extracellular space] ⇌ Cadmium [extracellular space] + H+ [cytosol] + potassium [cytosol] | several | - | SAG0114_RS0104640 | -
potassium transport via uniport reversible (facilitated diffusion) | potassium [extracellular space] ⇌ potassium [cytosol] | several | - | - | -
potassium proton antiporter irreversible | H+ [extracellular space] + potassium [cytosol] → H+ [cytosol] + potassium [extracellular space] | several | - | (SAG0114_RS0105535 or SAG0114_RS0105350) or (SAG0114_RS0105345 or SAG0114_RS0105540) | -
Zinc transport out via antiport | H+ [extracellular space] + potassium [extracellular space] + Zinc [cytosol] ⇌ H+ [cytosol] + potassium [cytosol] + Zinc [extracellular space] | several | - | SAG0114_RS0104640 | -
zinc transport via ABC system | ATP [cytosol] + H2O [cytosol] + Zinc [extracellular space] → ADP [cytosol] + H+ [cytosol] + phosphate [cytosol] + Zinc [cytosol] | several | 3.6.3.5 | SAG0114_RS0108135 and unknown gene and SAG0114_RS0108130 | -
beta-glucuronidase reaction product export Chloramphenicol | Chloramphenicol [cytosol] → Chloramphenicol [extracellular space] | several | - | - | -
Chloramphenicol transport, reversible, hypothetical reaction | Chloramphenicol [extracellular space] ⇌ Chloramphenicol [cytosol] | several | - | - | -
Copper transport via ABC system | ATP [cytosol] + Cu2+ [extracellular space] + H2O [cytosol] → ADP [cytosol] + Cu2+ [cytosol] + H+ [cytosol] + phosphate [cytosol] | several | 3.6.3.4 | SAG0114_RS0103165 | -
Copper export via ATPase | ATP [cytosol] + Cu2+ [cytosol] + H2O [cytosol] → ADP [cytosol] + Cu2+ [extracellular space] + H+ [cytosol] + phosphate [cytosol] | several | 3.6.3, 3.6.3.4 | SAG0114_RS0103165 | -
transport of D-Glucuronate Hesperetin 3-O-Glucuronide (Aglycone Of Hesperidin) | Hesperetin 3-O-Glucuronide (Aglycone Of Hesperidin) [extracellular space] → Hesperetin 3-O-Glucuronide (Aglycone Of Hesperidin) [cytosol] | several | - | 1154838.3.1976_58.peg or 1154838.3.1977_58.peg | -
beta-glucuronidase reaction product export Hesperetin 3-O-Glucuronide (Aglycone Of Hesperidin) | Hesperetin 3-O-Glucuronide (Aglycone Of Hesperidin) [cytosol] → Hesperetin 3-O-Glucuronide (Aglycone Of Hesperidin) [extracellular space] | several | - | - | -
transport of D-Glucuronate Hesperetin 7-O-Glucuronide (Aglycone Of Hesperidin) | Hesperetin 7-O-Glucuronide (Aglycone Of Hesperidin) [extracellular space] → Hesperetin 7-O-Glucuronide (Aglycone Of Hesperidin) [cytosol] | several | - | 1154838.3.1976_58.peg or 1154838.3.1977_58.peg | -
beta-glucuronidase reaction product export Hesperetin 7-O-Glucuronide (Aglycone Of Hesperidin) | Hesperetin 7-O-Glucuronide (Aglycone Of Hesperidin) [cytosol] → Hesperetin 7-O-Glucuronide (Aglycone Of Hesperidin) [extracellular space] | several | - | - | -
magnesium transport via ABC system | ATP [cytosol] + H2O [cytosol] + magnesium [extracellular space] → ADP [cytosol] + H+ [cytosol] + magnesium [cytosol] + phosphate [cytosol] | several | 3.6.3.2 | - | -
magnesium transport in/out via permease (no H+) | magnesium [cytosol] ⇌ magnesium [extracellular space] | several | - | (WP_000812121.1 or QOR44_RS04195 [WP_000634649.1]) or (SAG0114_RS0104560 or SAG0114_RS0105935 or SAG0114_RS0101730) | -
D-ribose transport out via ABC system | ATP [cytosol] + H2O [cytosol] + D-ribose [cytosol] → ADP [cytosol] + H+ [cytosol] + phosphate [cytosol] + D-ribose [extracellular space] | several | - | SAG0114_RS0103450 and SAG0114_RS0103440 and SAG0114_RS0103445 and SAG0114_RS0103455 | -
D-ribose transport via ABC system | ATP [cytosol] + H2O [cytosol] + D-ribose [extracellular space] → ADP [cytosol] + H+ [cytosol] + phosphate [cytosol] + D-ribose [cytosol] | several | 3.6.3.17 | SAG0114_RS0103440 and SAG0114_RS0103450 and SAG0114_RS0103445 and SAG0114_RS0103455 | -
transport of D-Glucuronate N-(2-Methyl-3-Chloro-5-Hydroxyphenyl)-Anthranilic Acid | N-(2-Methyl-3-Chloro-5-Hydroxyphenyl)-Anthranilic Acid [extracellular space] → N-(2-Methyl-3-Chloro-5-Hydroxyphenyl)-Anthranilic Acid [cytosol] | several | - | 1154838.3.1976_58.peg or 1154838.3.1977_58.peg | -
beta-glucuronidase reaction product export N-(2-Methyl-3-Chloro-5-Hydroxyphenyl)-Anthranilic Acid | N-(2-Methyl-3-Chloro-5-Hydroxyphenyl)-Anthranilic Acid [cytosol] → N-(2-Methyl-3-Chloro-5-Hydroxyphenyl)-Anthranilic Acid [extracellular space] | several | - | - | -